A KEGG organism pathway
Organism: Pseudarthrobacter phenanthrenivorans (Prokaryotes > Bacteria > Actinomycetota > Pseudarthrobacter) (part 2 of 7)
Derived from the reference map by orthology, which does not show that the pathway is active here.

Reaction sequence 19 (genes listed for only part of it):
2. Cadaverine <=> N-Hydroxycadaverine. Cadaverine + FADH2 + Oxygen <=> N-Hydroxycadaverine + FAD + H2O (R13598, EC 1.14.13.-). Catalysed by putrescine/cadaverine/1,3-diaminopropane N-hydroxylase: Asphe3_04180.
3. N-Hydroxycadaverine <=> N1-Hydroxy-N1-succinylcadaverine. N-Hydroxycadaverine + Succinyl-CoA <=> N1-Hydroxy-N1-succinylcadaverine + CoA (R13599, EC 2.3.1.-). Catalysed by hydroxycadaverine acyltransferase: Asphe3_04190.
4. N1-Hydroxy-N1-succinylcadaverine <=> Desferrioxamine G1. 3 N1-Hydroxy-N1-succinylcadaverine + ATP <=> Desferrioxamine G1 + Diphosphate + AMP + H2O (R13601, EC 6.3.2.-). Catalysed by desferrioxamine E synthetase: Asphe3_04200.
5. Desferrioxamine G1 <=> Desferrioxamine E. Desferrioxamine G1 + ATP <=> Desferrioxamine E + Diphosphate + AMP (R13602, EC 2.3.1.-). Catalysed by desferrioxamine E synthetase: Asphe3_04200.
6. From the product of step 2: N-Hydroxycadaverine <=> N-Hydroxy-N-acetylcadaverine. N-Hydroxycadaverine + Acetyl-CoA <=> N-Hydroxy-N-acetylcadaverine + CoA (R13600). Catalysed by hydroxycadaverine acyltransferase: Asphe3_04190.
7. N-Hydroxy-N-acetylcadaverine + N1-Hydroxy-N1-succinylcadaverine <=> Deferoxamine. Reaction R13603. No gene is listed for this step.

Reaction sequence 20:
1. L-Methionine <=> S-Adenosyl-L-methionine. Orthophosphate + Diphosphate + S-Adenosyl-L-methionine <=> ATP + L-Methionine + H2O (R00177, EC 2.5.1.6). Catalysed by S-adenosylmethionine synthetase: Asphe3_19860.
2. S-Adenosyl-L-methionine <=> S-Adenosyl-L-homocysteine. S-Adenosyl-L-methionine + DNA cytosine <=> S-Adenosyl-L-homocysteine + 5-Methylcytosine in DNA (R04858, EC 2.1.1.37). Catalysed by DNA (cytosine-5)-methyltransferase 1: Asphe3_10150, Asphe3_42010.
3. S-Adenosyl-L-homocysteine <=> L-Homocysteine. S-Adenosyl-L-homocysteine + H2O <=> Adenosine + L-Homocysteine (R00192, EC 3.13.2.1). Catalysed by adenosylhomocysteinase: Asphe3_12260.
4. L-Serine + L-Homocysteine <=> L-Cystathionine. L-Serine + L-Homocysteine <=> L-Cystathionine + H2O (R01290, EC 4.2.1.22). Catalysed by cystathionine beta-synthase: Asphe3_28910.

Reaction sequence 21:
1. IMP <=> N6-(1,2-Dicarboxyethyl)-AMP. GTP + IMP + L-Aspartate <=> GDP + Orthophosphate + N6-(1,2-Dicarboxyethyl)-AMP (R01135, EC 6.3.4.4). Catalysed by adenylosuccinate synthase: Asphe3_05540.
2. N6-(1,2-Dicarboxyethyl)-AMP <=> AMP. N6-(1,2-Dicarboxyethyl)-AMP <=> Fumarate + AMP (R01083, EC 4.3.2.2). Catalysed by adenylosuccinate lyase: Asphe3_38580.
3. AMP <=> ADP. ATP + AMP <=> 2 ADP (R00127, EC 2.7.4.3). Catalysed by adenylate kinase: Asphe3_27930, Asphe3_33690, Asphe3_39810.
4. ADP <=> ATP. ATP + NDP <=> ADP + Nucleoside triphosphate (R00331, EC 2.7.4.6). Catalysed by nucleoside-diphosphate kinase: Asphe3_22700.

Reaction sequence 22:
1. Tetrahydrofolate <=> 5,10-Methylenetetrahydrofolate. Reaction R00945 (Asphe3_02160, Asphe3_11490, Asphe3_34220), as in step 4 of reaction sequence 14.
2. 5,10-Methylenetetrahydrofolate <=> 5,10-Methenyltetrahydrofolate. 5,10-Methylenetetrahydrofolate + NADP+ <=> 5,10-Methenyltetrahydrofolate + NADPH (R01220, EC 1.5.1.5). Catalysed by methylenetetrahydrofolate dehydrogenase (NADP+) / methenyltetrahydrofolate cyclohydrolase: 5 (Asphe3_11500).
3. 5,10-Methenyltetrahydrofolate <=> 10-Formyltetrahydrofolate. 5,10-Methenyltetrahydrofolate + H2O <=> 10-Formyltetrahydrofolate + H+ (R01655, EC 3.5.4.9). Catalysed by methylenetetrahydrofolate dehydrogenase (NADP+) / methenyltetrahydrofolate cyclohydrolase: 5.
4. 10-Formyltetrahydrofolate <=> Tetrahydrofolate. Tetrahydrofolate + Formate + ATP <=> ADP + Orthophosphate + 10-Formyltetrahydrofolate (R00943, EC 6.3.4.3). Catalysed by formate--tetrahydrofolate ligase: Asphe3_27450.

Reaction sequence 23:
1. D-Ribulose 5-phosphate + Formaldehyde <=> D-arabino-Hex-3-ulose 6-phosphate (R05338, EC 4.1.2.43). Catalysed by 3-hexulose-6-phosphate synthase: Asphe3_02200.
2. D-arabino-Hex-3-ulose 6-phosphate <=> D-Fructose 6-phosphate (R05339, EC 5.3.1.27). Catalysed by 6-phospho-3-hexuloisomerase: Asphe3_02210.
3. D-Fructose 6-phosphate <=> D-Fructose 1,6-bisphosphate. Reaction R00756 (Asphe3_29980, Asphe3_28480), as in step 3 of reaction sequence 5.
4. D-Fructose 1,6-bisphosphate <=> D-Glyceraldehyde 3-phosphate. Reaction R01068 (Asphe3_05500), as in step 4 of reaction sequence 5.

Reaction sequence 24 (genes listed for only part of it):
1. L-Histidine <=> Urocanate. L-Histidine <=> Urocanate + Ammonia (R01168, EC 4.3.1.3). Catalysed by histidine ammonia-lyase: Asphe3_04800.
2. Urocanate <=> 4-Imidazolone-5-propanoate. 4-Imidazolone-5-propanoate <=> Urocanate + H2O (R02914, EC 4.2.1.49). Catalysed by urocanate hydratase: Asphe3_04790.
3. 4-Imidazolone-5-propanoate <=> N-Formimino-L-glutamate. 4-Imidazolone-5-propanoate + H2O <=> N-Formimino-L-glutamate (R02288, EC 3.5.2.7). Catalysed by imidazolonepropionase: Asphe3_13210.
4. N-Formimino-L-glutamate <=> N-Formyl-L-glutamate. Reaction R02286. No gene is listed for this step.
5. N-Formyl-L-glutamate <=> L-Glutamate. Reaction R00525. No gene is listed for this step.
- Alternative to steps 4-5: N-Formimino-L-glutamate <=> L-Glutamate. N-Formimino-L-glutamate + H2O <=> L-Glutamate + Formamide (R02285, EC 3.5.3.8). Catalysed by formiminoglutamase: Asphe3_04900.

Reaction sequence 25:
1. alpha-D-Glucose <=> alpha-D-Glucose 6-phosphate. Reaction R01786 (Asphe3_15300), as in step 1 of reaction sequence 5. Alternatively: Reaction R02189 (Asphe3_15680), as in step 1 of reaction sequence 5.
2. alpha-D-Glucose 6-phosphate <=> D-Glucose 1-phosphate. D-Glucose 1-phosphate <=> alpha-D-Glucose 6-phosphate (R00959, EC 5.4.2.2). Catalysed by phosphoglucomutase: Asphe3_02630.
3. D-Glucose 1-phosphate <=> UDP-glucose. UTP + D-Glucose 1-phosphate <=> Diphosphate + UDP-glucose (R00289, EC 2.7.7.9). Catalysed by UTP--glucose-1-phosphate uridylyltransferase: Asphe3_27090, Asphe3_30720.

Reaction sequence 26:
1. Glycine + Lipoylprotein <=> [Protein]-S8-aminomethyldihydrolipoyllysine + CO2 (R03425, EC 1.4.4.2). Catalysed by glycine cleavage system P protein (glycine dehydrogenase): Asphe3_08000, Asphe3_34250.
2. [Protein]-S8-aminomethyldihydrolipoyllysine + Tetrahydrofolate <=> Dihydrolipoylprotein + 5,10-Methylenetetrahydrofolate + Ammonia (R04125, EC 2.1.2.10). Catalysed by glycine cleavage system T protein (aminomethyltransferase): Asphe3_08010, Asphe3_34240.
3. Dihydrolipoylprotein <=> Lipoylprotein. Dihydrolipoylprotein + NAD+ <=> Lipoylprotein + NADH + H+ (R03815, EC 1.8.1.4). Catalysed by dihydrolipoyl dehydrogenase: Asphe3_15880.
4. From the substrate of step 2: Glycine + Tetrahydrofolate <=> Ammonia + 5,10-Methylenetetrahydrofolate. Glycine + Tetrahydrofolate + NAD+ <=> 5,10-Methylenetetrahydrofolate + Ammonia + CO2 + NADH + H+ (R01221, EC 1.4.1.27). Catalysed by glycine cleavage system P protein (glycine dehydrogenase): Asphe3_08000, Asphe3_34250; dihydrolipoyl dehydrogenase: Asphe3_15880; glycine cleavage system T protein (aminomethyltransferase): Asphe3_08010, Asphe3_34240; glycine cleavage system H protein: Asphe3_15220, Asphe3_34230.

Reaction sequence 27:
1. D-Galactose <=> alpha-D-Galactose (R10619, EC 5.1.3.3). Catalysed by aldose 1-epimerase: Asphe3_11950, Asphe3_23070.
2. alpha-D-Galactose <=> alpha-D-Galactose 1-phosphate. ATP + alpha-D-Galactose <=> ADP + alpha-D-Galactose 1-phosphate (R01092, EC 2.7.1.6). Catalysed by galactokinase: Asphe3_11930.
3. alpha-D-Galactose 1-phosphate + UDP-glucose <=> UDP-alpha-D-galactose + D-Glucose 1-phosphate. UDP-glucose + alpha-D-Galactose 1-phosphate <=> D-Glucose 1-phosphate + UDP-alpha-D-galactose (R00955, EC 2.7.7.12). Catalysed by UDPglucose--hexose-1-phosphate uridylyltransferase: Asphe3_11940.
4. UDP-alpha-D-galactose <=> UDP-glucose. UDP-glucose <=> UDP-alpha-D-galactose (R00291, EC 5.1.3.2). Catalysed by UDP-glucose 4-epimerase: Asphe3_04580, Asphe3_17380, Asphe3_26720, Asphe3_39380.

Reaction sequence 28:
1. 3-Methyl-2-oxobutanoic acid + Acetyl-CoA <=> alpha-Isopropylmalate. alpha-Isopropylmalate + CoA <=> Acetyl-CoA + 3-Methyl-2-oxobutanoic acid + H2O (R01213, EC 2.3.3.13). Catalysed by 2-isopropylmalate synthase: Asphe3_19550.
2. alpha-Isopropylmalate => (2R,3S)-3-Isopropylmalate. alpha-Isopropylmalate <=> 2-Isopropylmaleate + H2O (R03968, EC 4.2.1.33). Catalysed by 3-isopropylmalate/(R)-2-methylmalate dehydratase large subunit: Asphe3_23830; 3-isopropylmalate/(R)-2-methylmalate dehydratase small subunit: Asphe3_23820. Then: (2R,3S)-3-Isopropylmalate <=> 2-Isopropylmaleate + H2O (R04001, EC 4.2.1.33). Catalysed by 3-isopropylmalate/(R)-2-methylmalate dehydratase large subunit: Asphe3_23830; 3-isopropylmalate/(R)-2-methylmalate dehydratase small subunit: Asphe3_23820.
3. (2R,3S)-3-Isopropylmalate <=> 4-Methyl-2-oxopentanoate. (2R,3S)-3-Isopropylmalate + NAD+ <=> (2S)-2-Isopropyl-3-oxosuccinate + NADH + H+ (R04426, EC 1.1.1.85). Catalysed by 3-isopropylmalate dehydrogenase: Asphe3_23980. Then: 4-Methyl-2-oxopentanoate + CO2 <=> (2S)-2-Isopropyl-3-oxosuccinate (R01652). Non-enzymatic.

Reaction sequence 29:
1. D-Glucose 1-phosphate <=> dTDP-glucose. dTTP + D-Glucose 1-phosphate <=> Diphosphate + dTDP-glucose (R02328, EC 2.7.7.24). Catalysed by glucose-1-phosphate thymidylyltransferase: Asphe3_25300.
2. dTDP-glucose <=> dTDP-4-oxo-6-deoxy-D-glucose. dTDP-glucose <=> dTDP-4-oxo-6-deoxy-D-glucose + H2O (R06513, EC 4.2.1.46). Catalysed by dTDP-glucose 4,6-dehydratase: Asphe3_25290.
3. dTDP-4-oxo-6-deoxy-D-glucose <=> dTDP-4-dehydro-beta-L-rhamnose (R06514, EC 5.1.3.13). Catalysed by dTDP-4-dehydrorhamnose 3,5-epimerase/reductase: Asphe3_25280.
4. dTDP-4-dehydro-beta-L-rhamnose <=> dTDP-L-rhamnose. dTDP-L-rhamnose + NADP+ <=> dTDP-4-dehydro-beta-L-rhamnose + NADPH + H+ (R02777, EC 1.1.1.133). Catalysed by dTDP-4-dehydrorhamnose 3,5-epimerase/reductase: Asphe3_25280.

Reaction sequence 30:
1. UDP-N-acetyl-alpha-D-glucosamine <=> UDP-2-acetamido-2,6-dideoxy-beta-L-arabino-hexos-4-ulose. UDP-N-acetyl-alpha-D-glucosamine <=> UDP-2-acetamido-2,6-dideoxy-beta-L-arabino-hexos-4-ulose + H2O (R09697, EC 4.2.1.115). Catalysed by UDP-N-acetylglucosamine 4,6-dehydratase: Asphe3_25500.
2. UDP-2-acetamido-2,6-dideoxy-beta-L-arabino-hexos-4-ulose <=> UDP-2-acetamido-2,6-dideoxy-beta-L-lyxo-4-hexulose (R12553, EC 1.1.1.367). Catalysed by UDP-2-acetamido-2,6-beta-L-arabino-hexul-4-ose reductase: Asphe3_25570.
3. UDP-2-acetamido-2,6-dideoxy-beta-L-lyxo-4-hexulose <=> UDP-2-acetamido-2,6-dideoxy-beta-L-talose. UDP-2-acetamido-2,6-dideoxy-beta-L-lyxo-4-hexulose + NADPH + H+ <=> UDP-2-acetamido-2,6-dideoxy-beta-L-talose + NADP+ (R12552, EC 1.1.1.367). Catalysed by UDP-2-acetamido-2,6-beta-L-arabino-hexul-4-ose reductase: Asphe3_25570.
4. UDP-2-acetamido-2,6-dideoxy-beta-L-talose <=> UDP-N-acetyl-beta-L-fucosamine (R10676, EC 5.1.3.28). Catalysed by UDP-N-acetyl-L-fucosamine synthase: Asphe3_25560.

Reaction sequence 31:
1. 3-Phospho-D-glycerate <=> 3-Phosphonooxypyruvate. 3-Phospho-D-glycerate + NAD+ <=> 3-Phosphonooxypyruvate + NADH + H+ (R01513, EC 1.1.1.95). Catalysed by D-3-phosphoglycerate dehydrogenase / 2-oxoglutarate reductase: Asphe3_24040.
2. 3-Phosphonooxypyruvate <=> O-Phospho-L-serine. O-Phospho-L-serine + 2-Oxoglutarate <=> 3-Phosphonooxypyruvate + L-Glutamate (R04173, EC 2.6.1.52). Catalysed by phosphoserine aminotransferase: Asphe3_08270.
3. O-Phospho-L-serine <=> L-Serine. O-Phospho-L-serine + H2O <=> L-Serine + Orthophosphate (R00582, EC 3.1.3.3). Catalysed by phosphoserine phosphatase: Asphe3_18480.

Reaction sequence 32:
1. L-Glutamate <=> L-Glutamyl 5-phosphate. ATP + L-Glutamate <=> ADP + L-Glutamyl 5-phosphate (R00239, EC 2.7.2.11). Catalysed by glutamate 5-kinase: Asphe3_22620.
2. L-Glutamyl 5-phosphate <=> L-Glutamate 5-semialdehyde. L-Glutamate 5-semialdehyde + Orthophosphate + NADP+ <=> L-Glutamyl 5-phosphate + NADPH + H+ (R03313, EC 1.2.1.41). Catalysed by glutamate-5-semialdehyde dehydrogenase: Asphe3_22610.
3. L-Glutamate 5-semialdehyde <=> (S)-1-Pyrroline-5-carboxylate. L-Glutamate 5-semialdehyde <=> (S)-1-Pyrroline-5-carboxylate + H2O (R03314). Non-enzymatic.
4. (S)-1-Pyrroline-5-carboxylate <=> L-Proline. L-Proline + NADP+ <=> (S)-1-Pyrroline-5-carboxylate + NADPH + H+ (R01251, EC 1.5.1.2). Catalysed by pyrroline-5-carboxylate reductase: Asphe3_32770.

Reaction sequence 33:
1. Choline <=> Betaine aldehyde. Choline + Acceptor <=> Betaine aldehyde + Reduced acceptor (R01025, EC 1.1.99.1). Catalysed by choline dehydrogenase: Asphe3_02000.
2. Betaine aldehyde <=> Betaine. Betaine aldehyde + NAD+ + H2O <=> Betaine + NADH + 2 H+ (R02565, EC 1.2.1.8). Catalysed by betaine-aldehyde dehydrogenase: Asphe3_02010, Asphe3_29260. Alternatively: Betaine aldehyde + NADP+ + H2O <=> Betaine + NADPH + 2 H+ (R02566, EC 1.2.1.8). Catalysed by betaine-aldehyde dehydrogenase: Asphe3_02010, Asphe3_29260.

Reaction sequence 34:
1. Nitrate <=> Nitrite. Nitrite + Acceptor + H2O <=> Nitrate + Reduced acceptor (R00798, EC 1.7.99.-). Catalysed by assimilatory nitrate reductase electron transfer subunit: Asphe3_12760; nitrate reductase / nitrite oxidoreductase, alpha subunit: Asphe3_35240; nitrate reductase / nitrite oxidoreductase, beta subunit: Asphe3_35230; assimilatory nitrate reductase catalytic subunit: Asphe3_12770; nitrate reductase gamma subunit: Asphe3_35210.
2. Nitrite <=> Ammonia. Ammonia + 3 NAD+ + 2 H2O <=> Nitrite + 3 NADH + 3 H+ (R00787, EC 1.7.1.15, 1.7.1.4). Catalysed by nitrite reductase (NADH) large subunit: Asphe3_12630; nitrite reductase (NADH) small subunit: Asphe3_12640; nitrite reductase [NAD(P)H] small subunit: Asphe3_31980; nitrite reductase [NAD(P)H] large subunit: Asphe3_31990. Alternatively: Ammonia + 3 NADP+ + 2 H2O <=> Nitrite + 3 NADPH + 3 H+ (R00789, EC 1.7.1.4). Catalysed by nitrite reductase [NAD(P)H] small subunit: Asphe3_31980; nitrite reductase [NAD(P)H] large subunit: Asphe3_31990.

Reaction sequence 35:
1. Carbamoyl phosphate + L-Ornithine <=> L-Citrulline. Carbamoyl phosphate + L-Ornithine <=> Orthophosphate + L-Citrulline (R01398, EC 2.1.3.3). Catalysed by ornithine carbamoyltransferase: Asphe3_14770.
2. L-Citrulline + L-Aspartate <=> N-(L-Arginino)succinate. ATP + L-Citrulline + L-Aspartate <=> AMP + Diphosphate + N-(L-Arginino)succinate (R01954, EC 6.3.4.5). Catalysed by argininosuccinate synthase: Asphe3_14790.
3. N-(L-Arginino)succinate <=> L-Arginine + Fumarate. N-(L-Arginino)succinate <=> Fumarate + L-Arginine (R01086, EC 4.3.2.1). Catalysed by argininosuccinate lyase: Asphe3_14800.

Reaction sequence 36:
1. D-Fructose 6-phosphate <=> D-Mannose 6-phosphate. D-Mannose 6-phosphate <=> D-Fructose 6-phosphate (R00772, EC 5.3.1.8). Catalysed by mannose-6-phosphate isomerase: Asphe3_12140.
2. D-Mannose 6-phosphate <=> D-Mannose 1-phosphate (R01818, EC 5.4.2.8). Catalysed by phosphomannomutase: Asphe3_07240, Asphe3_12650.
3. D-Mannose 1-phosphate <=> GDP-mannose. GTP + D-Mannose 1-phosphate <=> Diphosphate + GDP-mannose (R00885, EC 2.7.7.13). Catalysed by mannose-1-phosphate guanylyltransferase: Asphe3_11640.

Reaction sequence 37:
1. L-Serine <=> O-Acetyl-L-serine. L-Serine + Acetyl-CoA <=> O-Acetyl-L-serine + CoA (R00586, EC 2.3.1.30). Catalysed by serine O-acetyltransferase: Asphe3_23240.
2. O-Acetyl-L-serine + Hydrogen sulfide <=> L-Cysteine. O-Acetyl-L-serine + Hydrogen sulfide <=> L-Cysteine + Acetate (R00897, EC 2.5.1.47). Catalysed by cysteine synthase: Asphe3_23230.

Reaction sequence 38:
1. Acetyl-CoA <=> Acetyl phosphate. Acetyl-CoA + Orthophosphate <=> CoA + Acetyl phosphate (R00230, EC 2.3.1.8). Catalysed by phosphate acetyltransferase: Asphe3_31730.
2. Acetyl phosphate <=> Acetate. ATP + Acetate <=> ADP + Acetyl phosphate (R00315, EC 2.7.2.1). Catalysed by acetate kinase: Asphe3_31710.

Reaction sequence 39:
1. Starch <=> D-Glucose 1-phosphate. Starch + Orthophosphate <=> Amylose + D-Glucose 1-phosphate (R02111, EC 2.4.1.1). Catalysed by glycogen phosphorylase: Asphe3_07740; 4-alpha-glucanotransferase: Asphe3_03920; glycogen debranching enzyme: Asphe3_07700.
2. D-Glucose 1-phosphate <=> D-Glucose 6-phosphate (R08639, EC 5.4.2.2). Catalysed by phosphoglucomutase: Asphe3_02630.

Reaction sequence 40 (genes listed for only part of it):
1. Octanoyl-[acp] <=> [Lipoyl-carrier protein E2]-N6-octanoyl-L-lysine. Reaction R12427. No gene is listed for this step.
2. [Lipoyl-carrier protein E2]-N6-octanoyl-L-lysine <=> Enzyme N6-(dihydrolipoyl)lysine. [Lipoyl-carrier protein E2]-N6-octanoyl-L-lysine + [Fe-S] cluster scaffold protein carrying a [4Fe-4S]2+ cluster + 2 S-Adenosyl-L-methionine + 2 Reduced [2Fe-2S] ferredoxin + 8 H+ <=> Enzyme N6-(dihydrolipoyl)lysine + [Fe-S] cluster scaffold protein + 2 Hydrogen sulfide + 4 Fe2+ + 2 L-Methionine + 2 5'-Deoxyadenosine + 2 Oxidized [2Fe-2S] ferredoxin (R12423, EC 2.8.1.8). Catalysed by lipoyl synthase: Asphe3_15800, Asphe3_34200.
3. From the substrate of step 1: Octanoyl-[acp] <=> [Glycine cleavage system H]-N6-octanoyl-L-lysine. Reaction R12428. No gene is listed for this step.
4. [Glycine cleavage system H]-N6-octanoyl-L-lysine <=> Dihydrolipoylprotein. [Glycine cleavage system H]-N6-octanoyl-L-lysine + [Fe-S] cluster scaffold protein carrying a [4Fe-4S]2+ cluster + 2 S-Adenosyl-L-methionine + 2 Reduced [2Fe-2S] ferredoxin + 8 H+ <=> Dihydrolipoylprotein + [Fe-S] cluster scaffold protein + 2 Hydrogen sulfide + 4 Fe2+ + 2 L-Methionine + 2 5'-Deoxyadenosine + 2 Oxidized [2Fe-2S] ferredoxin (R12424, EC 2.8.1.8). Catalysed by lipoyl synthase: Asphe3_15800, Asphe3_34200.

Reaction sequence 41:
1. L-Proline <=> (S)-1-Pyrroline-5-carboxylate. L-Proline + Quinone <=> (S)-1-Pyrroline-5-carboxylate + Hydroquinone (R01253, EC 1.5.5.2). Catalysed by RHH-type transcriptional regulator, proline utilization regulon repressor / proline dehydrogenase / delta 1-pyrroline-5-carboxylate dehydrogenase: Asphe3_37370.
2. (S)-1-Pyrroline-5-carboxylate <=> L-Glutamate 5-semialdehyde. L-Glutamate 5-semialdehyde <=> (S)-1-Pyrroline-5-carboxylate + H2O (R03314). Non-enzymatic.
3. L-Glutamate 5-semialdehyde <=> L-Glutamate. L-Glutamate 5-semialdehyde + NADP+ + H2O <=> L-Glutamate + NADPH + H+ (R13148, EC 1.2.1.88). Catalysed by RHH-type transcriptional regulator, proline utilization regulon repressor / proline dehydrogenase / delta 1-pyrroline-5-carboxylate dehydrogenase: Asphe3_37370.

Reaction sequence 42 (genes listed for only part of it):
1. Palmitoyl-CoA <=> trans-Hexadec-2-enoyl-CoA. Palmitoyl-CoA + FAD <=> trans-Hexadec-2-enoyl-CoA + FADH2 (R01279, EC 1.3.3.6). Catalysed by acyl-CoA oxidase: Asphe3_18640.
2. trans-Hexadec-2-enoyl-CoA <=> (S)-3-Hydroxyhexadecanoyl-CoA. (S)-3-Hydroxyhexadecanoyl-CoA <=> trans-Hexadec-2-enoyl-CoA + H2O (R04738, EC 4.2.1.17). Catalysed by enoyl-CoA hydratase: Asphe3_05250.
3. (S)-3-Hydroxyhexadecanoyl-CoA <=> 3-Oxopalmitoyl-CoA. Reaction R04737. No gene is listed for this step.
4. 3-Oxopalmitoyl-CoA <=> Tetradecanoyl-CoA + Acetyl-CoA. Tetradecanoyl-CoA + Acetyl-CoA <=> CoA + 3-Oxopalmitoyl-CoA (R03991, EC 2.3.1.16). Catalysed by acetyl-CoA acyltransferase: Asphe3_16280.
5. Tetradecanoyl-CoA <=> trans-Tetradec-2-enoyl-CoA. Tetradecanoyl-CoA + FAD <=> trans-Tetradec-2-enoyl-CoA + FADH2 (R03990, EC 1.3.3.6). Catalysed by acyl-CoA oxidase: Asphe3_18640.
6. trans-Tetradec-2-enoyl-CoA <=> (S)-3-Hydroxytetradecanoyl-CoA. (S)-3-Hydroxytetradecanoyl-CoA <=> trans-Tetradec-2-enoyl-CoA + H2O (R04740, EC 4.2.1.17). Catalysed by enoyl-CoA hydratase: Asphe3_05250.
7. (S)-3-Hydroxytetradecanoyl-CoA <=> 3-Oxotetradecanoyl-CoA. Reaction R04739. No gene is listed for this step.
8. 3-Oxotetradecanoyl-CoA <=> Lauroyl-CoA + Acetyl-CoA. Lauroyl-CoA + Acetyl-CoA <=> CoA + 3-Oxotetradecanoyl-CoA (R03858, EC 2.3.1.16). Catalysed by acetyl-CoA acyltransferase: Asphe3_16280.
9. Lauroyl-CoA <=> 2-trans-Dodecenoyl-CoA. Lauroyl-CoA + FAD <=> 2-trans-Dodecenoyl-CoA + FADH2 (R03857, EC 1.3.3.6). Catalysed by acyl-CoA oxidase: Asphe3_18640.
10. 2-trans-Dodecenoyl-CoA <=> (S)-3-Hydroxydodecanoyl-CoA. (S)-3-Hydroxydodecanoyl-CoA <=> 2-trans-Dodecenoyl-CoA + H2O (R04170, EC 4.2.1.17). Catalysed by enoyl-CoA hydratase: Asphe3_05250.
11. (S)-3-Hydroxydodecanoyl-CoA <=> 3-Oxododecanoyl-CoA. Reaction R04741. No gene is listed for this step.
12. 3-Oxododecanoyl-CoA <=> Decanoyl-CoA + Acetyl-CoA. Decanoyl-CoA + Acetyl-CoA <=> CoA + 3-Oxododecanoyl-CoA (R04742, EC 2.3.1.16). Catalysed by acetyl-CoA acyltransferase: Asphe3_16280.
13. Decanoyl-CoA <=> trans-Dec-2-enoyl-CoA. Decanoyl-CoA + FAD <=> trans-Dec-2-enoyl-CoA + FADH2 (R04754, EC 1.3.3.6). Catalysed by acyl-CoA oxidase: Asphe3_18640.
14. trans-Dec-2-enoyl-CoA <=> (S)-Hydroxydecanoyl-CoA. (S)-Hydroxydecanoyl-CoA <=> trans-Dec-2-enoyl-CoA + H2O (R04744, EC 4.2.1.17). Catalysed by enoyl-CoA hydratase: Asphe3_05250.
15. (S)-Hydroxydecanoyl-CoA <=> 3-Oxodecanoyl-CoA. Reaction R04743. No gene is listed for this step.
16. 3-Oxodecanoyl-CoA <=> Octanoyl-CoA + Acetyl-CoA. Octanoyl-CoA + Acetyl-CoA <=> CoA + 3-Oxodecanoyl-CoA (R03778, EC 2.3.1.16). Catalysed by acetyl-CoA acyltransferase: Asphe3_16280.
17. Octanoyl-CoA <=> trans-Oct-2-enoyl-CoA. Octanoyl-CoA + FAD <=> trans-Oct-2-enoyl-CoA + FADH2 (R03777, EC 1.3.3.6). Catalysed by acyl-CoA oxidase: Asphe3_18640.
18. trans-Oct-2-enoyl-CoA <=> (S)-3-Hydroxyoctanoyl-CoA. (S)-3-Hydroxyoctanoyl-CoA <=> trans-Oct-2-enoyl-CoA + H2O (R04746, EC 4.2.1.17). Catalysed by enoyl-CoA hydratase: Asphe3_05250.
19. (S)-3-Hydroxyoctanoyl-CoA <=> 3-Oxooctanoyl-CoA. Reaction R04745. No gene is listed for this step.
20. 3-Oxooctanoyl-CoA <=> Hexanoyl-CoA + Acetyl-CoA. Hexanoyl-CoA + Acetyl-CoA <=> CoA + 3-Oxooctanoyl-CoA (R04747, EC 2.3.1.16). Catalysed by acetyl-CoA acyltransferase: Asphe3_16280.
21. Hexanoyl-CoA <=> trans-Hex-2-enoyl-CoA. Hexanoyl-CoA + FAD <=> trans-Hex-2-enoyl-CoA + FADH2 (R04751, EC 1.3.3.6). Catalysed by acyl-CoA oxidase: Asphe3_18640.
22. trans-Hex-2-enoyl-CoA <=> (S)-Hydroxyhexanoyl-CoA. (S)-Hydroxyhexanoyl-CoA <=> trans-Hex-2-enoyl-CoA + H2O (R04749, EC 4.2.1.17). Catalysed by enoyl-CoA hydratase: Asphe3_05250.
23. (S)-Hydroxyhexanoyl-CoA <=> 3-Oxohexanoyl-CoA. Reaction R04748. No gene is listed for this step.
24. 3-Oxohexanoyl-CoA <=> Butanoyl-CoA + Acetyl-CoA. Acetyl-CoA + Butanoyl-CoA <=> CoA + 3-Oxohexanoyl-CoA (R01177, EC 2.3.1.16, 2.3.1.9). Catalysed by acetyl-CoA C-acetyltransferase: Asphe3_05390, Asphe3_18290, Asphe3_18660, Asphe3_28310; acetyl-CoA acyltransferase: Asphe3_16280.
25. Butanoyl-CoA <=> Crotonoyl-CoA. Butanoyl-CoA + FAD <=> FADH2 + Crotonoyl-CoA (R01175, EC 1.3.3.6). Catalysed by acyl-CoA oxidase: Asphe3_18640.
26. Crotonoyl-CoA <=> (S)-3-Hydroxybutanoyl-CoA. (S)-3-Hydroxybutanoyl-CoA <=> Crotonoyl-CoA + H2O (R03026, EC 4.2.1.150, 4.2.1.17). Catalysed by enoyl-CoA hydratase: Asphe3_05250; short-chain-enoyl-CoA hydratase: Asphe3_31890.
27. (S)-3-Hydroxybutanoyl-CoA <=> Acetoacetyl-CoA. Reaction R01975. No gene is listed for this step.
28. Acetoacetyl-CoA <=> Acetyl-CoA. 2 Acetyl-CoA <=> CoA + Acetoacetyl-CoA (R00238, EC 2.3.1.16, 2.3.1.9). Catalysed by acetyl-CoA C-acetyltransferase: Asphe3_05390, Asphe3_18290, Asphe3_18660, Asphe3_28310; acetyl-CoA acyltransferase: Asphe3_16280.

Reaction sequence 43 (genes listed for only part of it):
1. GTP <=> Formamidopyrimidine nucleoside triphosphate. GTP + H2O <=> Formamidopyrimidine nucleoside triphosphate (R00428, EC 3.5.4.16). Catalysed by GTP cyclohydrolase IA: Asphe3_02900.
2. Formamidopyrimidine nucleoside triphosphate <=> 2,5-Diaminopyrimidine nucleoside triphosphate. Formamidopyrimidine nucleoside triphosphate + H2O <=> 2,5-Diaminopyrimidine nucleoside triphosphate + Formate (R05046, EC 3.5.4.16). Catalysed by GTP cyclohydrolase IA: Asphe3_02900.
3. 2,5-Diaminopyrimidine nucleoside triphosphate <=> 2,5-Diamino-6-(5'-triphosphoryl-3',4'-trihydroxy-2'-oxopentyl)-amino-4-oxopyrimidine (R05048, EC 3.5.4.16). Catalysed by GTP cyclohydrolase IA: Asphe3_02900.
4. 2,5-Diamino-6-(5'-triphosphoryl-3',4'-trihydroxy-2'-oxopentyl)-amino-4-oxopyrimidine <=> 7,8-Dihydroneopterin 3'-triphosphate. 7,8-Dihydroneopterin 3'-triphosphate + H2O <=> 2,5-Diamino-6-(5'-triphosphoryl-3',4'-trihydroxy-2'-oxopentyl)-amino-4-oxopyrimidine (R04639, EC 3.5.4.16). Catalysed by GTP cyclohydrolase IA: Asphe3_02900.
5. 7,8-Dihydroneopterin 3'-triphosphate <=> Dihydroneopterin phosphate. Reaction R04638. No gene is listed for this step.
6. Dihydroneopterin phosphate <=> 7,8-Dihydroneopterin. Reaction R04621. No gene is listed for this step.
7. 7,8-Dihydroneopterin <=> 6-(Hydroxymethyl)-7,8-dihydropterin. 7,8-Dihydroneopterin <=> Glycolaldehyde + 6-(Hydroxymethyl)-7,8-dihydropterin (R03504, EC 4.1.2.25). Catalysed by 7,8-dihydroneopterin aldolase/epimerase/oxygenase: Asphe3_02920.
8. 6-(Hydroxymethyl)-7,8-dihydropterin <=> 6-Hydroxymethyl-7,8-dihydropterin diphosphate. ATP + 6-(Hydroxymethyl)-7,8-dihydropterin <=> AMP + 6-Hydroxymethyl-7,8-dihydropterin diphosphate (R03503, EC 2.7.6.3). Catalysed by 2-amino-4-hydroxy-6-hydroxymethyldihydropteridine diphosphokinase: Asphe3_02930.
9. From the product of step 7: 6-(Hydroxymethyl)-7,8-dihydropterin <=> Dihydropteroate. 6-(Hydroxymethyl)-7,8-dihydropterin + 4-Aminobenzoate <=> Dihydropteroate + H2O (R03066, EC 2.5.1.15). Catalysed by dihydropteroate synthase: Asphe3_02910.
10. From the product of step 8: 6-Hydroxymethyl-7,8-dihydropterin diphosphate <=> Dihydropteroate. 6-Hydroxymethyl-7,8-dihydropterin diphosphate + 4-Aminobenzoate <=> Diphosphate + Dihydropteroate (R03067, EC 2.5.1.15). Catalysed by dihydropteroate synthase: Asphe3_02910.
11. Dihydropteroate <=> Dihydrofolate. ATP + Dihydropteroate + L-Glutamate <=> ADP + Orthophosphate + Dihydrofolate (R02237, EC 6.3.2.12, 6.3.2.17). Catalysed by dihydrofolate synthase / folylpolyglutamate synthase: Asphe3_22720.
12. Dihydrofolate <=> Tetrahydrofolate. Tetrahydrofolate + NAD+ <=> Dihydrofolate + NADH + H+ (R00936, EC 1.5.1.3). Catalysed by dihydrofolate reductase: Asphe3_28610. Alternatively: Tetrahydrofolate + NADP+ <=> Dihydrofolate + NADPH + H+ (R00939, EC 1.5.1.3). Catalysed by dihydrofolate reductase: Asphe3_28610.

Reaction sequence 44 (genes listed for only part of it):
1. L-Aspartate <=> 4-Phospho-L-aspartate. Reaction R00480 (Asphe3_05760), as in step 1 of reaction sequence 7.
2. 4-Phospho-L-aspartate <=> L-Aspartate 4-semialdehyde. Reaction R02291 (Asphe3_28660), as in step 2 of reaction sequence 7.
3. L-Aspartate 4-semialdehyde <=> L-Homoserine. Reaction R01773 (Asphe3_24860), as in step 3 of reaction sequence 12. Alternatively: Reaction R01775 (Asphe3_24860), as in step 3 of reaction sequence 12.
4. L-Homoserine <=> O-Succinyl-L-homoserine. Succinyl-CoA + L-Homoserine <=> CoA + O-Succinyl-L-homoserine (R01777, EC 2.3.1.46). Catalysed by homoserine O-acetyltransferase/O-succinyltransferase: Asphe3_13270.
5. O-Succinyl-L-homoserine <=> L-Cystathionine. O-Succinyl-L-homoserine + L-Cysteine <=> L-Cystathionine + Succinate (R03260, EC 2.5.1.48). Catalysed by cystathionine gamma-synthase: Asphe3_07570, Asphe3_28900.
6. From the product of step 3: L-Homoserine <=> O-Phospho-L-homoserine. Reaction R01771 (Asphe3_24840), as in step 4 of reaction sequence 12.
7. O-Phospho-L-homoserine <=> L-Cystathionine. Reaction R13363. No gene is listed for this step.
8. L-Cystathionine <=> L-Homocysteine. Reaction R01286. No gene is listed for this step.
9. L-Homocysteine <=> L-Methionine. 5-Methyltetrahydrofolate + L-Homocysteine <=> Tetrahydrofolate + L-Methionine (R00946, EC 2.1.1.13). Catalysed by 5-methyltetrahydrofolate--homocysteine methyltransferase: Asphe3_34670. Alternatively: 5-Methyltetrahydropteroyltri-L-glutamate + L-Homocysteine <=> Tetrahydropteroyltri-L-glutamate + L-Methionine (R04405, EC 2.1.1.14). Catalysed by 5-methyltetrahydropteroyltriglutamate--homocysteine methyltransferase: Asphe3_21490.

Reaction sequence 45 (genes listed for only part of it):
1. L-Glutamate <=> L-Glutamyl-tRNA(Glu). tRNA(Glu) + L-Glutamate + ATP <=> L-Glutamyl-tRNA(Glu) + Diphosphate + AMP (R05578, EC 6.1.1.17). Catalysed by glutamyl-tRNA synthetase: Asphe3_23930, Asphe3_38120.
2. L-Glutamyl-tRNA(Glu) <=> (S)-4-Amino-5-oxopentanoate. L-Glutamyl-tRNA(Glu) + NADPH + H+ <=> (S)-4-Amino-5-oxopentanoate + tRNA(Glu) + NADP+ (R04109, EC 1.2.1.70). Catalysed by glutamyl-tRNA reductase: Asphe3_26350.
3. (S)-4-Amino-5-oxopentanoate <=> 5-Aminolevulinate. 5-Aminolevulinate <=> (S)-4-Amino-5-oxopentanoate (R02272, EC 5.4.3.8). Catalysed by glutamate-1-semialdehyde 2,1-aminomutase: Asphe3_26250.
4. 5-Aminolevulinate <=> Porphobilinogen. 2 5-Aminolevulinate <=> Porphobilinogen + 2 H2O (R00036, EC 4.2.1.24). Catalysed by porphobilinogen synthase: Asphe3_26270.
5. Porphobilinogen <=> Hydroxymethylbilane. Reaction R00084. No gene is listed for this step.
6. Hydroxymethylbilane <=> Uroporphyrinogen III. Hydroxymethylbilane <=> Uroporphyrinogen III + H2O (R03165, EC 4.2.1.75). Catalysed by uroporphyrinogen-III synthase: Asphe3_12610, Asphe3_26280.
7. Uroporphyrinogen III <=> Coproporphyrinogen III. Uroporphyrinogen III <=> Coproporphyrinogen III + 4 CO2 (R03197, EC 4.1.1.37). Catalysed by uroporphyrinogen decarboxylase: Asphe3_26340.
8. Coproporphyrinogen III <=> Protoporphyrinogen IX. Reaction R03220 or R06895. No gene is listed for this step.
9. Protoporphyrinogen IX <=> Protoporphyrin. Protoporphyrinogen IX + 3 Oxygen <=> Protoporphyrin + 3 Hydrogen peroxide (R03222, EC 1.3.3.4). Catalysed by protoporphyrinogen/coproporphyrinogen III oxidase: Asphe3_26330. Alternatively: Protoporphyrinogen IX + 3 Quinone <=> Protoporphyrin + 3 Hydroquinone (R09489, EC 1.3.5.3). Catalysed by menaquinone-dependent protoporphyrinogen oxidase: Asphe3_12740, Asphe3_21050, Asphe3_34390.
10. Protoporphyrin <=> Heme. Protoporphyrin + Fe2+ <=> Heme + 2 H+ (R00310, EC 4.98.1.1). Catalysed by protoporphyrin/coproporphyrin ferrochelatase: Asphe3_26300.

Reaction sequence 46 (genes listed for only part of it):
1. Acetyl-CoA <=> Pyruvate. Reaction R01196 or R10866. No gene is listed for this step.
2. Pyruvate <=> Phosphoenolpyruvate. ATP + Pyruvate + H2O <=> AMP + Phosphoenolpyruvate + Orthophosphate (R00199, EC 2.7.9.2). Catalysed by pyruvate, water dikinase: Asphe3_01430, Asphe3_17560, Asphe3_17570, Asphe3_20960.
3. Phosphoenolpyruvate <=> Oxaloacetate. Orthophosphate + Oxaloacetate <=> H2O + Phosphoenolpyruvate + CO2 (R00345, EC 4.1.1.31). Catalysed by phosphoenolpyruvate carboxylase: Asphe3_06370.
- Alternative to steps 2-3: Pyruvate <=> Oxaloacetate. ATP + Pyruvate + HCO3- <=> ADP + Orthophosphate + Oxaloacetate (R00344, EC 6.4.1.1). Catalysed by pyruvate carboxylase: Asphe3_15280.
4. Oxaloacetate <=> (S)-Malate. Reaction R00342. No gene is listed for this step.
5. (S)-Malate <=> Fumarate. Reaction R01082 (Asphe3_12090), as in step 9 of reaction sequence 2.
6. Fumarate <=> Succinate. Reaction R02164 (Asphe3_11610, Asphe3_11600, Asphe3_11630, Asphe3_11620), as in step 8 of reaction sequence 2.
7. Succinate <=> Succinyl-CoA. Reaction R00405 (Asphe3_08550, Asphe3_08540), as in step 7 of reaction sequence 2.
8. Succinyl-CoA <=> 2-Oxoglutarate. Reaction R01197. No gene is listed for this step.
9. 2-Oxoglutarate <=> Isocitrate. Reaction R00267 (Asphe3_11320), as in step 3 of reaction sequence 2.
10. Isocitrate <=> cis-Aconitate. Reaction R01900 (Asphe3_16180), as in step 2 of reaction sequence 2.
11. cis-Aconitate <=> Citrate. Reaction R01325 (Asphe3_16180), as in step 2 of reaction sequence 2.
12. Citrate <=> (3S)-Citryl-CoA. Reaction R01322. No gene is listed for this step.
13. (3S)-Citryl-CoA <=> Oxaloacetate + Acetyl-CoA. Reaction R00354. No gene is listed for this step.

Reaction sequence 47 (genes listed for only part of it):
1. GTP <=> 2,5-Diamino-6-(5-phospho-D-ribosylamino)pyrimidin-4(3H)-one. GTP + 4 H2O <=> Formate + 2,5-Diamino-6-(5-phospho-D-ribosylamino)pyrimidin-4(3H)-one + 2 Orthophosphate (R00425, EC 3.5.4.25). Catalysed by GTP cyclohydrolase II: Asphe3_02380, Asphe3_16570.
2. 2,5-Diamino-6-(5-phospho-D-ribosylamino)pyrimidin-4(3H)-one <=> 5-Amino-6-(5'-phosphoribosylamino)uracil. 2,5-Diamino-6-(5-phospho-D-ribosylamino)pyrimidin-4(3H)-one + H2O <=> 5-Amino-6-(5'-phosphoribosylamino)uracil + Ammonia (R03459, EC 3.5.4.26). Catalysed by diaminohydroxyphosphoribosylaminopyrimidine deaminase / 5-amino-6-(5-phosphoribosylamino)uracil reductase: Asphe3_16540.
3. 5-Amino-6-(5'-phosphoribosylamino)uracil <=> 5-Amino-6-(5'-phospho-D-ribitylamino)uracil. 5-Amino-6-(5'-phospho-D-ribitylamino)uracil + NADP+ <=> 5-Amino-6-(5'-phosphoribosylamino)uracil + NADPH + H+ (R03458, EC 1.1.1.193). Catalysed by diaminohydroxyphosphoribosylaminopyrimidine deaminase / 5-amino-6-(5-phosphoribosylamino)uracil reductase: Asphe3_16540.
4. 5-Amino-6-(5'-phospho-D-ribitylamino)uracil <=> 5-Amino-6-(1-D-ribitylamino)uracil. Reaction R07280. No gene is listed for this step.
5. New starting compound: D-Ribulose 5-phosphate <=> L-3,4-Dihydroxybutan-2-one 4-phosphate. D-Ribulose 5-phosphate <=> L-3,4-Dihydroxybutan-2-one 4-phosphate + Formate (R07281, EC 4.1.99.12). Catalysed by 3,4-dihydroxy 2-butanone 4-phosphate synthase: Asphe3_16560.

This pathway is Metabolic pathways - Pseudarthrobacter phenanthrenivorans.
KEGG pathway apn01100
